Pathway: Biosynthesis of secondary metabolites - Flavobacterium kingsejongi (part 1 of 2)
KEGG pathway fki01110
Organism: Flavobacterium kingsejongi (Prokaryotes > Bacteria > Bacteroidota > Flavobacterium)
Genes are placed on KEGG's reference pathway by orthology. The organism may not use every step.
Class: Pathway map

Histidine biosynthesis, PRPP => histidine (module M00026, complete in this genome):
1) 5-Phospho-alpha-D-ribose 1-diphosphate <=> 1-(5-Phospho-D-ribosyl)-ATP. 1-(5-Phospho-D-ribosyl)-ATP + Diphosphate <=> ATP + 5-Phospho-alpha-D-ribose 1-diphosphate (R01071, EC 2.4.2.17). Catalysed by ATP phosphoribosyltransferase: FK004_18500.
2) 1-(5-Phospho-D-ribosyl)-ATP <=> Phosphoribosyl-AMP. 1-(5-Phospho-D-ribosyl)-ATP + H2O <=> Phosphoribosyl-AMP + Diphosphate (R04035, EC 3.6.1.31). Catalysed by phosphoribosyl-AMP cyclohydrolase / phosphoribosyl-ATP pyrophosphohydrolase: FK004_18535.
3) Phosphoribosyl-AMP <=> 5-(5-Phospho-D-ribosylaminoformimino)-1-(5-phosphoribosyl)-imidazole-4-carboxamide. Phosphoribosyl-AMP + H2O <=> 5-(5-Phospho-D-ribosylaminoformimino)-1-(5-phosphoribosyl)-imidazole-4-carboxamide (R04037, EC 3.5.4.19). Catalysed by phosphoribosyl-AMP cyclohydrolase / phosphoribosyl-ATP pyrophosphohydrolase: FK004_18535.
4) 5-(5-Phospho-D-ribosylaminoformimino)-1-(5-phosphoribosyl)-imidazole-4-carboxamide <=> N-(5'-Phospho-D-1'-ribulosylformimino)-5-amino-1-(5''-phospho-D-ribosyl)-4-imidazolecarboxamide (R04640, EC 5.3.1.16). Catalysed by phosphoribosylformimino-5-aminoimidazole carboxamide ribotide isomerase: FK004_18525.
5) N-(5'-Phospho-D-1'-ribulosylformimino)-5-amino-1-(5''-phospho-D-ribosyl)-4-imidazolecarboxamide <=> D-erythro-1-(Imidazol-4-yl)glycerol 3-phosphate. N-(5'-Phospho-D-1'-ribulosylformimino)-5-amino-1-(5''-phospho-D-ribosyl)-4-imidazolecarboxamide + L-Glutamine <=> D-erythro-1-(Imidazol-4-yl)glycerol 3-phosphate + 1-(5'-Phosphoribosyl)-5-amino-4-imidazolecarboxamide + L-Glutamate (R04558, EC 4.3.2.10). Catalysed by imidazole glycerol-phosphate synthase subunit HisF: FK004_18530; imidazole glycerol-phosphate synthase subunit HisH: FK004_18520.
6) D-erythro-1-(Imidazol-4-yl)glycerol 3-phosphate <=> 3-(Imidazol-4-yl)-2-oxopropyl phosphate. D-erythro-1-(Imidazol-4-yl)glycerol 3-phosphate <=> 3-(Imidazol-4-yl)-2-oxopropyl phosphate + H2O (R03457, EC 4.2.1.19). Catalysed by imidazoleglycerol-phosphate dehydratase / histidinol-phosphatase: FK004_18515.
7) 3-(Imidazol-4-yl)-2-oxopropyl phosphate <=> L-Histidinol phosphate. L-Histidinol phosphate + 2-Oxoglutarate <=> 3-(Imidazol-4-yl)-2-oxopropyl phosphate + L-Glutamate (R03243, EC 2.6.1.9). Catalysed by histidinol-phosphate aminotransferase: FK004_18510.
8) L-Histidinol phosphate <=> L-Histidinol. L-Histidinol phosphate + H2O <=> L-Histidinol + Orthophosphate (R03013, EC 3.1.3.15). Catalysed by imidazoleglycerol-phosphate dehydratase / histidinol-phosphatase: FK004_18515.
9) L-Histidinol <=> L-Histidinal. L-Histidinol + NAD+ <=> L-Histidinal + NADH + H+ (R03012, EC 1.1.1.23). Catalysed by histidinol dehydrogenase: FK004_18505.
10) L-Histidinal <=> L-Histidine. L-Histidinal + H2O + NAD+ <=> L-Histidine + NADH + H+ (R01163, EC 1.1.1.23). Catalysed by histidinol dehydrogenase: FK004_18505.

Heme biosynthesis, plants and bacteria, glutamate => heme (module M00121, complete in this genome):
1) L-Glutamate <=> L-Glutamyl-tRNA(Glu). tRNA(Glu) + L-Glutamate + ATP <=> L-Glutamyl-tRNA(Glu) + Diphosphate + AMP (R05578, EC 6.1.1.17). Catalysed by glutamyl-tRNA synthetase: FK004_04445.
2) L-Glutamyl-tRNA(Glu) <=> (S)-4-Amino-5-oxopentanoate. L-Glutamyl-tRNA(Glu) + NADPH + H+ <=> (S)-4-Amino-5-oxopentanoate + tRNA(Glu) + NADP+ (R04109, EC 1.2.1.70). Catalysed by glutamyl-tRNA reductase: FK004_04995.
3) (S)-4-Amino-5-oxopentanoate <=> 5-Aminolevulinate. 5-Aminolevulinate <=> (S)-4-Amino-5-oxopentanoate (R02272, EC 5.4.3.8). Catalysed by glutamate-1-semialdehyde 2,1-aminomutase: FK004_00325.
4) 5-Aminolevulinate <=> Porphobilinogen. 2 5-Aminolevulinate <=> Porphobilinogen + 2 H2O (R00036, EC 4.2.1.24). Catalysed by porphobilinogen synthase: FK004_04965.
5) Porphobilinogen <=> Hydroxymethylbilane. 4 Porphobilinogen + H2O <=> Hydroxymethylbilane + 4 Ammonia (R00084, EC 2.5.1.61). Catalysed by hydroxymethylbilane synthase: FK004_04990.
6) Hydroxymethylbilane <=> Uroporphyrinogen III. Hydroxymethylbilane <=> Uroporphyrinogen III + H2O (R03165, EC 4.2.1.75). Catalysed by uroporphyrinogen-III synthase: FK004_04985, FK004_06770.
7) Uroporphyrinogen III <=> Coproporphyrinogen III. Uroporphyrinogen III <=> Coproporphyrinogen III + 4 CO2 (R03197, EC 4.1.1.37). Catalysed by uroporphyrinogen decarboxylase: FK004_04980.
8) Coproporphyrinogen III <=> Protoporphyrinogen IX. Coproporphyrinogen III + Oxygen <=> Protoporphyrinogen IX + 2 CO2 + 2 H2O (R03220, EC 1.3.3.3). Catalysed by coproporphyrinogen III oxidase: FK004_04970. Alternatively: Coproporphyrinogen III + 2 S-Adenosyl-L-methionine <=> Protoporphyrinogen IX + 2 CO2 + 2 L-Methionine + 2 5'-Deoxyadenosine (R06895, EC 1.3.98.3). Catalysed by oxygen-independent coproporphyrinogen III oxidase: FK004_14140.
9) Protoporphyrinogen IX => Protoporphyrin. Protoporphyrinogen IX + 3 Acceptor <=> Protoporphyrin + 3 Reduced acceptor (R12605, EC 1.3.99.-). Catalysed by protoporphyrinogen IX oxidase: FK004_05015.
10) Protoporphyrin <=> Heme. Protoporphyrin + Fe2+ <=> Heme + 2 H+ (R00310, EC 4.98.1.1). Catalysed by protoporphyrin/coproporphyrin ferrochelatase: FK004_05005.

Riboflavin biosynthesis, plants and bacteria, GTP => riboflavin/FMN/FAD (module M00125, complete in this genome):
1) GTP <=> 2,5-Diamino-6-(5-phospho-D-ribosylamino)pyrimidin-4(3H)-one. GTP + 4 H2O <=> Formate + 2,5-Diamino-6-(5-phospho-D-ribosylamino)pyrimidin-4(3H)-one + 2 Orthophosphate (R00425, EC 3.5.4.25). Catalysed by 3,4-dihydroxy 2-butanone 4-phosphate synthase / GTP cyclohydrolase II: FK004_12955.
2) 2,5-Diamino-6-(5-phospho-D-ribosylamino)pyrimidin-4(3H)-one <=> 5-Amino-6-(5'-phosphoribosylamino)uracil. 2,5-Diamino-6-(5-phospho-D-ribosylamino)pyrimidin-4(3H)-one + H2O <=> 5-Amino-6-(5'-phosphoribosylamino)uracil + Ammonia (R03459, EC 3.5.4.26). Catalysed by diaminohydroxyphosphoribosylaminopyrimidine deaminase / 5-amino-6-(5-phosphoribosylamino)uracil reductase: FK004_19270.
3) 5-Amino-6-(5'-phosphoribosylamino)uracil <=> 5-Amino-6-(5'-phospho-D-ribitylamino)uracil. 5-Amino-6-(5'-phospho-D-ribitylamino)uracil + NADP+ <=> 5-Amino-6-(5'-phosphoribosylamino)uracil + NADPH + H+ (R03458, EC 1.1.1.193). Catalysed by diaminohydroxyphosphoribosylaminopyrimidine deaminase / 5-amino-6-(5-phosphoribosylamino)uracil reductase: FK004_19270.
4) 5-Amino-6-(5'-phospho-D-ribitylamino)uracil <=> 5-Amino-6-(1-D-ribitylamino)uracil. 5-Amino-6-(5'-phospho-D-ribitylamino)uracil + H2O <=> 5-Amino-6-(1-D-ribitylamino)uracil + Orthophosphate (R07280, EC 3.1.3.104). Catalysed by 5-amino-6-(5-phospho-D-ribitylamino)uracil phosphatase: FK004_02435.
5) New starting compound: D-Ribulose 5-phosphate <=> L-3,4-Dihydroxybutan-2-one 4-phosphate. D-Ribulose 5-phosphate <=> L-3,4-Dihydroxybutan-2-one 4-phosphate + Formate (R07281, EC 4.1.99.12). Catalysed by 3,4-dihydroxy 2-butanone 4-phosphate synthase / GTP cyclohydrolase II: FK004_12955.
6) 5-Amino-6-(1-D-ribitylamino)uracil + L-3,4-Dihydroxybutan-2-one 4-phosphate <=> 6,7-Dimethyl-8-(D-ribityl)lumazine. 5-Amino-6-(1-D-ribitylamino)uracil + L-3,4-Dihydroxybutan-2-one 4-phosphate <=> 6,7-Dimethyl-8-(D-ribityl)lumazine + 2 H2O + Orthophosphate (R04457, EC 2.5.1.78). Catalysed by 6,7-dimethyl-8-ribityllumazine synthase: FK004_09575.
7) 6,7-Dimethyl-8-(D-ribityl)lumazine <=> Riboflavin. 2 6,7-Dimethyl-8-(D-ribityl)lumazine <=> Riboflavin + 5-Amino-6-(1-D-ribitylamino)uracil (R00066, EC 2.5.1.9). Catalysed by riboflavin synthase: FK004_02780.
8) Riboflavin <=> FMN. ATP + Riboflavin <=> ADP + FMN (R00549, EC 2.7.1.26). Catalysed by riboflavin kinase / FMN adenylyltransferase: FK004_06230.
9) FMN <=> FAD. ATP + FMN <=> Diphosphate + FAD (R00161, EC 2.7.7.2). Catalysed by riboflavin kinase / FMN adenylyltransferase: FK004_06230.

Lysine biosynthesis, DAP aminotransferase pathway, aspartate => lysine (module M00527, complete in this genome):
1) L-Aspartate <=> 4-Phospho-L-aspartate. ATP + L-Aspartate <=> ADP + 4-Phospho-L-aspartate (R00480, EC 2.7.2.4). Catalysed by aspartate kinase: FK004_02385; bifunctional aspartokinase / homoserine dehydrogenase 1: FK004_14445.
2) 4-Phospho-L-aspartate <=> L-Aspartate 4-semialdehyde. L-Aspartate 4-semialdehyde + Orthophosphate + NADP+ <=> 4-Phospho-L-aspartate + NADPH + H+ (R02291, EC 1.2.1.11). Catalysed by aspartate-semialdehyde dehydrogenase: FK004_02660.
3) L-Aspartate 4-semialdehyde <=> (2S,4S)-4-Hydroxy-2,3,4,5-tetrahydrodipicolinate. L-Aspartate 4-semialdehyde + Pyruvate <=> (2S,4S)-4-Hydroxy-2,3,4,5-tetrahydrodipicolinate + H2O (R10147, EC 4.3.3.7). Catalysed by 4-hydroxy-tetrahydrodipicolinate synthase: FK004_15920.
4) (2S,4S)-4-Hydroxy-2,3,4,5-tetrahydrodipicolinate <=> 2,3,4,5-Tetrahydrodipicolinate. 2,3,4,5-Tetrahydrodipicolinate + NAD+ + H2O <=> (2S,4S)-4-Hydroxy-2,3,4,5-tetrahydrodipicolinate + NADH + H+ (R04198, EC 1.17.1.8). Catalysed by 4-hydroxy-tetrahydrodipicolinate reductase: FK004_09610, FK004_14630. Alternatively: 2,3,4,5-Tetrahydrodipicolinate + NADP+ + H2O <=> (2S,4S)-4-Hydroxy-2,3,4,5-tetrahydrodipicolinate + NADPH + H+ (R04199, EC 1.17.1.8). Catalysed by 4-hydroxy-tetrahydrodipicolinate reductase: FK004_09610, FK004_14630.
5) 2,3,4,5-Tetrahydrodipicolinate <=> LL-2,6-Diaminoheptanedioate. LL-2,6-Diaminoheptanedioate + 2-Oxoglutarate <=> 2,3,4,5-Tetrahydrodipicolinate + L-Glutamate + H2O (R07613, EC 2.6.1.83). Catalysed by LL-diaminopimelate aminotransferase: FK004_07925.
6) LL-2,6-Diaminoheptanedioate <=> meso-2,6-Diaminoheptanedioate (R02735, EC 5.1.1.7). Catalysed by diaminopimelate epimerase: FK004_00045.
7) meso-2,6-Diaminoheptanedioate <=> L-Lysine. meso-2,6-Diaminoheptanedioate <=> L-Lysine + CO2 (R00451, EC 4.1.1.20). Catalysed by diaminopimelate decarboxylase: FK004_10715.

Tryptophan biosynthesis, chorismate => tryptophan (module M00023, complete in this genome):
1) Chorismate <=> Anthranilate. Chorismate + Ammonia <=> Anthranilate + Pyruvate + H2O (R00985, EC 4.1.3.27). Catalysed by anthranilate synthase component I: FK004_16890; anthranilate synthase component II: FK004_16895. Alternatively: Chorismate + L-Glutamine <=> Anthranilate + Pyruvate + L-Glutamate (R00986, EC 4.1.3.27). Catalysed by anthranilate synthase component I: FK004_16890; anthranilate synthase component II: FK004_16895.
2) Anthranilate <=> N-(5-Phospho-D-ribosyl)anthranilate. N-(5-Phospho-D-ribosyl)anthranilate + Diphosphate <=> Anthranilate + 5-Phospho-alpha-D-ribose 1-diphosphate (R01073, EC 2.4.2.18). Catalysed by anthranilate phosphoribosyltransferase: FK004_16900.
3) N-(5-Phospho-D-ribosyl)anthranilate <=> 1-(2-Carboxyphenylamino)-1-deoxy-D-ribulose 5-phosphate (R03509, EC 5.3.1.24). Catalysed by phosphoribosylanthranilate isomerase: FK004_16910.
4) 1-(2-Carboxyphenylamino)-1-deoxy-D-ribulose 5-phosphate <=> Indoleglycerol phosphate. 1-(2-Carboxyphenylamino)-1-deoxy-D-ribulose 5-phosphate <=> Indoleglycerol phosphate + CO2 + H2O (R03508, EC 4.1.1.48). Catalysed by indole-3-glycerol phosphate synthase: FK004_16905.
5) Indoleglycerol phosphate <=> L-Tryptophan. L-Serine + Indoleglycerol phosphate <=> L-Tryptophan + D-Glyceraldehyde 3-phosphate + H2O (R02722, EC 4.2.1.20). Catalysed by tryptophan synthase alpha chain: FK004_16920; tryptophan synthase beta chain: FK004_16915.

Threonine biosynthesis, aspartate => homoserine => threonine (module M00018, complete in this genome):
1) L-Aspartate <=> 4-Phospho-L-aspartate. Reaction R00480 (FK004_02385, FK004_14445), as in step 1 of module M00527.
2) 4-Phospho-L-aspartate <=> L-Aspartate 4-semialdehyde. Reaction R02291 (FK004_02660), as in step 2 of module M00527.
3) L-Aspartate 4-semialdehyde <=> L-Homoserine. L-Homoserine + NAD+ <=> L-Aspartate 4-semialdehyde + NADH + H+ (R01773, EC 1.1.1.3). Catalysed by homoserine dehydrogenase: FK004_10645; bifunctional aspartokinase / homoserine dehydrogenase 1: FK004_14445. Alternatively: L-Homoserine + NADP+ <=> L-Aspartate 4-semialdehyde + NADPH + H+ (R01775, EC 1.1.1.3). Catalysed by homoserine dehydrogenase: FK004_10645; bifunctional aspartokinase / homoserine dehydrogenase 1: FK004_14445.
4) L-Homoserine <=> O-Phospho-L-homoserine. ATP + L-Homoserine <=> ADP + O-Phospho-L-homoserine (R01771, EC 2.7.1.39). Catalysed by homoserine kinase: FK004_14440.
5) O-Phospho-L-homoserine <=> L-Threonine. O-Phospho-L-homoserine + H2O <=> L-Threonine + Orthophosphate (R01466, EC 4.2.3.1). Catalysed by threonine synthase: FK004_14435.

Lycopene biosynthesis, geranylgeranyl-PP => lycopene (module M00097, complete in this genome):
1) Geranylgeranyl diphosphate <=> Prephytoene diphosphate. 2 Geranylgeranyl diphosphate <=> Diphosphate + Prephytoene diphosphate (R02065, EC 2.5.1.32). Catalysed by 15-cis-phytoene synthase: FK004_18785.
2) Prephytoene diphosphate <=> 15-cis-Phytoene. Prephytoene diphosphate <=> Diphosphate + 15-cis-Phytoene (R04218, EC 2.5.1.32). Catalysed by 15-cis-phytoene synthase: FK004_18785.
3) 15-cis-Phytoene <=> 15,9'-dicis-Phytofluene. Reaction R09653. No gene is listed for this step.
4) 15,9'-dicis-Phytofluene <=> 9,15,9'-tricis-zeta-Carotene. Reaction R09654. No gene is listed for this step.
5) 9,15,9'-tricis-zeta-Carotene <=> 9,9'-dicis-zeta-Carotene. Reaction R09655. No gene is listed for this step.
6) 9,9'-dicis-zeta-Carotene <=> 7,9,9'-tricis-Neurosporene. Reaction R09656. No gene is listed for this step.
7) 7,9,9'-tricis-Neurosporene <=> 7,9,7',9'-tetracis-Lycopene. Reaction R09658. No gene is listed for this step.
8) 7,9,7',9'-tetracis-Lycopene <=> Lycopene. Reaction R07512. No gene is listed for this step.
9) From the product of step 2: 15-cis-Phytoene <=> all-trans-Phytofluene. 15-cis-Phytoene + Acceptor <=> all-trans-Phytofluene + Reduced acceptor (R09692, EC 1.3.99.28, 1.3.99.29, 1.3.99.31). Catalysed by phytoene desaturase: FK004_18790.
10) all-trans-Phytofluene <=> all-trans-zeta-Carotene. all-trans-Phytofluene + Acceptor <=> all-trans-zeta-Carotene + Reduced acceptor (R04787, EC 1.3.99.28, 1.3.99.29, 1.3.99.31). Catalysed by phytoene desaturase: FK004_18790.
11) all-trans-zeta-Carotene <=> all-trans-Neurosporene. all-trans-zeta-Carotene + Reduced acceptor + Oxygen <=> all-trans-Neurosporene + 2 H2O + Acceptor (R04798, EC 1.3.99.26, 1.3.99.28, 1.3.99.31). Catalysed by phytoene desaturase: FK004_18790.
12) all-trans-Neurosporene <=> Lycopene. all-trans-Neurosporene + Reduced acceptor + Oxygen <=> Lycopene + Acceptor + 2 H2O (R04800, EC 1.3.99.26, 1.3.99.31). Catalysed by phytoene desaturase: FK004_18790.

dTDP-L-Rha biosynthesis, Glc-1P => dTDP-L-Rha (module M00793, complete in this genome):
1) D-Glucose 1-phosphate <=> dTDP-glucose. dTTP + D-Glucose 1-phosphate <=> Diphosphate + dTDP-glucose (R02328, EC 2.7.7.24). Catalysed by glucose-1-phosphate thymidylyltransferase: FK004_04815, FK004_08985.
2) dTDP-glucose <=> dTDP-4-oxo-6-deoxy-D-glucose. dTDP-glucose <=> dTDP-4-oxo-6-deoxy-D-glucose + H2O (R06513, EC 4.2.1.46). Catalysed by dTDP-glucose 4,6-dehydratase: FK004_04665, FK004_08970.
3) dTDP-4-oxo-6-deoxy-D-glucose <=> dTDP-4-dehydro-beta-L-rhamnose (R06514, EC 5.1.3.13). Catalysed by dTDP-4-dehydrorhamnose 3,5-epimerase: FK004_08975.
4) dTDP-4-dehydro-beta-L-rhamnose <=> dTDP-L-rhamnose. dTDP-L-rhamnose + NADP+ <=> dTDP-4-dehydro-beta-L-rhamnose + NADPH + H+ (R02777, EC 1.1.1.133). Catalysed by dTDP-4-dehydrorhamnose reductase: FK004_08980.

Zeaxanthin biosynthesis, lycopene => beta-carotene => zeaxanthin (module M01045, complete in this genome):
1) Lycopene <=> gamma-Carotene (R05341, EC 5.5.1.19). Catalysed by lycopene beta-cyclase: FK004_05105.
2) gamma-Carotene <=> beta-Carotene (R03824, EC 5.5.1.19). Catalysed by lycopene beta-cyclase: FK004_05105.
3) beta-Carotene <=> beta-Cryptoxanthin. beta-Carotene + 2 Reduced ferredoxin + H+ + Oxygen <=> beta-Cryptoxanthin + 2 Oxidized ferredoxin + H2O (R07558, EC 1.14.15.24). Catalysed by beta-carotene 3-hydroxylase: FK004_18780.
4) beta-Cryptoxanthin <=> Zeaxanthin. beta-Cryptoxanthin + 2 Reduced ferredoxin + H+ + Oxygen <=> Zeaxanthin + 2 Oxidized ferredoxin + H2O (R07559, EC 1.14.15.24). Catalysed by beta-carotene 3-hydroxylase: FK004_18780.

C10-C20 isoprenoid biosynthesis, bacteria (module M00364, complete in this genome):
1) Dimethylallyl diphosphate + Isopentenyl diphosphate <=> Geranyl diphosphate. Dimethylallyl diphosphate + Isopentenyl diphosphate <=> Diphosphate + Geranyl diphosphate (R01658, EC 2.5.1.1). Catalysed by geranylgeranyl diphosphate synthase, type II: FK004_06425.
2) Geranyl diphosphate + Isopentenyl diphosphate <=> trans,trans-Farnesyl diphosphate. Geranyl diphosphate + Isopentenyl diphosphate <=> Diphosphate + trans,trans-Farnesyl diphosphate (R02003, EC 2.5.1.10). Catalysed by geranylgeranyl diphosphate synthase, type II: FK004_06425.
3) trans,trans-Farnesyl diphosphate + Isopentenyl diphosphate <=> Geranylgeranyl diphosphate. trans,trans-Farnesyl diphosphate + Isopentenyl diphosphate <=> Diphosphate + Geranylgeranyl diphosphate (R02061, EC 2.5.1.29). Catalysed by geranylgeranyl diphosphate synthase, type II: FK004_06425.

Cysteine biosynthesis, serine => cysteine (module M00021, complete in this genome):
1) L-Serine <=> O-Acetyl-L-serine. L-Serine + Acetyl-CoA <=> O-Acetyl-L-serine + CoA (R00586, EC 2.3.1.30). Catalysed by serine O-acetyltransferase: FK004_16885.
2) O-Acetyl-L-serine + Hydrogen sulfide <=> L-Cysteine. O-Acetyl-L-serine + Hydrogen sulfide <=> L-Cysteine + Acetate (R00897, EC 2.5.1.47). Catalysed by cysteine synthase: FK004_16880.

Menaquinone biosynthesis, chorismate (+ polyprenyl-PP) => menaquinol (module M00116, partly present):
1) Chorismate <=> Isochorismate (R01717, EC 5.4.4.2). Catalysed by isochorismate synthase: FK004_12310.
2) Isochorismate <=> 2-Succinyl-5-enolpyruvyl-6-hydroxy-3-cyclohexene-1-carboxylate. Isochorismate + 2-Oxoglutarate <=> 2-Succinyl-5-enolpyruvyl-6-hydroxy-3-cyclohexene-1-carboxylate + CO2 (R08165, EC 2.2.1.9). Catalysed by 2-succinyl-5-enolpyruvyl-6-hydroxy-3-cyclohexene-1-carboxylate synthase: FK004_17130.
3) 2-Succinyl-5-enolpyruvyl-6-hydroxy-3-cyclohexene-1-carboxylate <=> (1R,6R)-6-Hydroxy-2-succinylcyclohexa-2,4-diene-1-carboxylate. Reaction R08166. No gene is listed for this step.
4) (1R,6R)-6-Hydroxy-2-succinylcyclohexa-2,4-diene-1-carboxylate <=> 2-Succinylbenzoate. Reaction R04031. No gene is listed for this step.
5) 2-Succinylbenzoate <=> 2-Succinylbenzoyl-CoA. ATP + 2-Succinylbenzoate + CoA <=> AMP + Diphosphate + 2-Succinylbenzoyl-CoA (R04030, EC 6.2.1.26). Catalysed by o-succinylbenzoate---CoA ligase: FK004_13775.
6) 2-Succinylbenzoyl-CoA <=> 1,4-Dihydroxy-2-naphthoyl-CoA. 2-Succinylbenzoyl-CoA <=> 1,4-Dihydroxy-2-naphthoyl-CoA + H2O (R07263, EC 4.1.3.36). Catalysed by naphthoate synthase: FK004_11095.
7) 1,4-Dihydroxy-2-naphthoyl-CoA <=> 1,4-Dihydroxy-2-naphthoate. 1,4-Dihydroxy-2-naphthoyl-CoA + H2O <=> 1,4-Dihydroxy-2-naphthoate + CoA (R07262, EC 3.1.2.28). Catalysed by 1,4-dihydroxy-2-naphthoyl-CoA hydrolase: FK004_12305.
8) 1,4-Dihydroxy-2-naphthoate + all-trans-Polyprenyl diphosphate <=> Demethylmenaquinol. all-trans-Polyprenyl diphosphate + 1,4-Dihydroxy-2-naphthoate <=> Demethylmenaquinol + Diphosphate + CO2 (R10757, EC 2.5.1.74). Catalysed by 1,4-dihydroxy-2-naphthoate polyprenyltransferase: FK004_11110.
9) Demethylmenaquinol <=> Menaquinol. Demethylmenaquinol + S-Adenosyl-L-methionine <=> Menaquinol + S-Adenosyl-L-homocysteine (R09736, EC 2.1.1.163). Catalysed by demethylmenaquinone methyltransferase / 2-methoxy-6-polyprenyl-1,4-benzoquinol methylase: FK004_07790.

Shikimate pathway, phosphoenolpyruvate + erythrose-4P => chorismate (module M00022, partly present):
1) Phosphoenolpyruvate + D-Erythrose 4-phosphate <=> 2-Dehydro-3-deoxy-D-arabino-heptonate 7-phosphate. Reaction R01826. No gene is listed for this step.
2) 2-Dehydro-3-deoxy-D-arabino-heptonate 7-phosphate <=> 3-Dehydroquinate. 2-Dehydro-3-deoxy-D-arabino-heptonate 7-phosphate <=> 3-Dehydroquinate + Orthophosphate (R03083, EC 4.2.3.4). Catalysed by 3-dehydroquinate synthase: FK004_17785.
3) 3-Dehydroquinate <=> 3-Dehydroshikimate. 3-Dehydroquinate <=> 3-Dehydroshikimate + H2O (R03084, EC 4.2.1.10). Catalysed by 3-dehydroquinate dehydratase II: FK004_19070.
4) 3-Dehydroshikimate <=> Shikimate. Reaction R02413. No gene is listed for this step.
5) Shikimate <=> Shikimate 3-phosphate. ATP + Shikimate <=> ADP + Shikimate 3-phosphate (R02412, EC 2.7.1.71). Catalysed by shikimate kinase: FK004_18635.
6) Shikimate 3-phosphate <=> 5-O-(1-Carboxyvinyl)-3-phosphoshikimate. Phosphoenolpyruvate + Shikimate 3-phosphate <=> Orthophosphate + 5-O-(1-Carboxyvinyl)-3-phosphoshikimate (R03460, EC 2.5.1.19). Catalysed by 3-phosphoshikimate 1-carboxyvinyltransferase: FK004_07965.
7) 5-O-(1-Carboxyvinyl)-3-phosphoshikimate <=> Chorismate. 5-O-(1-Carboxyvinyl)-3-phosphoshikimate <=> Chorismate + Orthophosphate (R01714, EC 4.2.3.5). Catalysed by chorismate synthase: FK004_14855.

C5 isoprenoid biosynthesis, mevalonate pathway (module M00095, partly present):
1) Acetyl-CoA <=> Acetoacetyl-CoA. 2 Acetyl-CoA <=> CoA + Acetoacetyl-CoA (R00238, EC 2.3.1.16, 2.3.1.9). Catalysed by acetyl-CoA C-acetyltransferase: FK004_15055; acetyl-CoA acyltransferase: FK004_18215.
2) Acetoacetyl-CoA + Acetyl-CoA <=> (S)-3-Hydroxy-3-methylglutaryl-CoA. (S)-3-Hydroxy-3-methylglutaryl-CoA + CoA <=> Acetyl-CoA + H2O + Acetoacetyl-CoA (R01978, EC 2.3.3.10). Catalysed by hydroxymethylglutaryl-CoA synthase: FK004_13800.
3) (S)-3-Hydroxy-3-methylglutaryl-CoA <=> (R)-Mevalonate. Reaction R02082. No gene is listed for this step.
4) (R)-Mevalonate <=> (R)-5-Phosphomevalonate. ATP + (R)-Mevalonate <=> ADP + (R)-5-Phosphomevalonate (R02245, EC 2.7.1.36). Catalysed by mevalonate kinase: FK004_07490.
5) (R)-5-Phosphomevalonate <=> (R)-5-Diphosphomevalonate. Reaction R03245. No gene is listed for this step.
6) (R)-5-Diphosphomevalonate <=> Isopentenyl diphosphate. ATP + (R)-5-Diphosphomevalonate <=> ADP + Orthophosphate + Isopentenyl diphosphate + CO2 (R01121, EC 4.1.1.33). Catalysed by diphosphomevalonate decarboxylase: FK004_07485.
7) Isopentenyl diphosphate <=> Dimethylallyl diphosphate (R01123, EC 5.3.3.2). Catalysed by isopentenyl-diphosphate Delta-isomerase: FK004_09250.

Glyoxylate cycle (module M00012, partly present):
1) Acetyl-CoA + Oxaloacetate <=> Citrate. Citrate + CoA <=> Acetyl-CoA + H2O + Oxaloacetate (R00351, EC 2.3.3.1). Catalysed by citrate synthase: FK004_08865.
2) Citrate <=> cis-Aconitate. Citrate <=> cis-Aconitate + H2O (R01325, EC 4.2.1.3). Catalysed by aconitate hydratase: FK004_00060, FK004_15495.
3) cis-Aconitate <=> Isocitrate. Isocitrate <=> cis-Aconitate + H2O (R01900, EC 4.2.1.3). Catalysed by aconitate hydratase: FK004_00060, FK004_15495.
4) Isocitrate <=> Glyoxylate. Reaction R00479. No gene is listed for this step.
5) Acetyl-CoA + Glyoxylate => (S)-Malate. Reaction R00472 or R00473 then R10612. No gene is listed for this step.
6) (S)-Malate <=> Oxaloacetate. (S)-Malate + NAD+ <=> Oxaloacetate + NADH + H+ (R00342, EC 1.1.1.37). Catalysed by malate dehydrogenase: FK004_17115.

Pantothenate biosynthesis, valine/L-aspartate => pantothenate (module M00119, partly present):
1) L-Valine <=> 3-Methyl-2-oxobutanoic acid. L-Valine + 2-Oxoglutarate <=> 3-Methyl-2-oxobutanoic acid + L-Glutamate (R01214, EC 2.6.1.42). Catalysed by branched-chain amino acid aminotransferase: FK004_11880, FK004_19120.
2) 3-Methyl-2-oxobutanoic acid <=> 2-Dehydropantoate. 5,10-Methylenetetrahydrofolate + 3-Methyl-2-oxobutanoic acid + H2O <=> Tetrahydrofolate + 2-Dehydropantoate (R01226, EC 2.1.2.11). Catalysed by 3-methyl-2-oxobutanoate hydroxymethyltransferase: FK004_14135.
3) 2-Dehydropantoate <=> (R)-Pantoate. Reaction R02472. No gene is listed for this step.
4) New starting compound: L-Aspartate <=> beta-Alanine. L-Aspartate <=> beta-Alanine + CO2 (R00489, EC 4.1.1.11). Catalysed by aspartate 1-decarboxylase: FK004_05880.
5) (R)-Pantoate + beta-Alanine <=> Pantothenate. ATP + (R)-Pantoate + beta-Alanine <=> AMP + Diphosphate + Pantothenate (R02473, EC 6.3.2.1). Catalysed by pantoate--beta-alanine ligase: FK004_05885.

Ornithine-ammonia cycle (module M00978, partly present):
1) Ammonia <=> L-Glutamine. ATP + L-Glutamate + Ammonia <=> ADP + Orthophosphate + L-Glutamine (R00253, EC 6.3.1.2). Catalysed by glutamine synthetase: FK004_10460.
2) L-Glutamine <=> Carbamoyl phosphate. 2 ATP + L-Glutamine + HCO3- + H2O <=> 2 ADP + Orthophosphate + L-Glutamate + Carbamoyl phosphate (R00575, EC 6.3.5.5). Catalysed by carbamoyl-phosphate synthase large subunit: FK004_18905; carbamoyl-phosphate synthase small subunit: FK004_08855.
3) Carbamoyl phosphate <=> L-Citrulline. Reaction R01398. No gene is listed for this step.
4) L-Citrulline <=> N-(L-Arginino)succinate. ATP + L-Citrulline + L-Aspartate <=> AMP + Diphosphate + N-(L-Arginino)succinate (R01954, EC 6.3.4.5). Catalysed by argininosuccinate synthase: FK004_15275.
5) N-(L-Arginino)succinate <=> L-Arginine. N-(L-Arginino)succinate <=> Fumarate + L-Arginine (R01086, EC 4.3.2.1). Catalysed by argininosuccinate lyase: FK004_15305.
6) L-Arginine <=> CO2 + Ammonia. Reaction R13308. No gene is listed for this step.

Phenylalanine biosynthesis, chorismate => phenylpyruvate => phenylalanine (module M00024, partly present):
1) Chorismate <=> Prephenate (R01715, EC 5.4.99.5). Catalysed by chorismate mutase: FK004_07935.
2) Prephenate <=> Phenylpyruvate. Prephenate <=> Phenylpyruvate + H2O + CO2 (R01373, EC 4.2.1.51). Catalysed by prephenate dehydratase: FK004_07920.
3) Phenylpyruvate <=> L-Phenylalanine. L-Phenylalanine + 2-Oxoglutarate <=> Phenylpyruvate + L-Glutamate (R00694, EC 2.6.1.1, 2.6.1.9). Catalysed by aspartate aminotransferase: FK004_01390, FK004_17065; histidinol-phosphate aminotransferase: FK004_18510.

Lutein biosynthesis, plants, lycopene => lutein (module M01040, partly present):
1) Lycopene <=> delta-Carotene. Reaction R06963. No gene is listed for this step.
2) delta-Carotene <=> alpha-Carotene (R06962, EC 5.5.1.19). Catalysed by lycopene beta-cyclase: FK004_05105.
3) alpha-Carotene <=> Zeinoxanthin. alpha-Carotene + 2 Reduced ferredoxin + H+ + Oxygen <=> Zeinoxanthin + 2 Oxidized ferredoxin + H2O (R07530, EC 1.14.15.24). Catalysed by beta-carotene 3-hydroxylase: FK004_18780.
4) Zeinoxanthin <=> Lutein. Reaction R07531. No gene is listed for this step.

Further reactions:
- 3-Oxo-OPC8-CoA <=> OPC6-CoA. OPC6-CoA + Acetyl-CoA <=> CoA + 3-Oxo-OPC8-CoA (R07891, EC 2.3.1.16). Catalysed by acetyl-CoA acyltransferase: FK004_18215.
- 3-Oxo-OPC6-CoA <=> OPC4-CoA. OPC4-CoA + Acetyl-CoA <=> CoA + 3-Oxo-OPC6-CoA (R07895, EC 2.3.1.16). Catalysed by acetyl-CoA acyltransferase: FK004_18215.
- 3-Oxo-OPC4-CoA <=> (+)-7-Isojasmonic acid CoA. (+)-7-Isojasmonic acid CoA + Acetyl-CoA <=> CoA + 3-Oxo-OPC4-CoA (R07899, EC 2.3.1.16). Catalysed by acetyl-CoA acyltransferase: FK004_18215.
- (S)-3-Hydroxy-3-methylglutaryl-CoA <=> (R)-Mevalonate. (R)-Mevalonate + CoA + 2 NAD+ <=> (S)-3-Hydroxy-3-methylglutaryl-CoA + 2 NADH + 2 H+ (R02081, EC 1.1.1.88). Catalysed by hydroxymethylglutaryl-CoA reductase: FK004_07645.
- (S)-3-Methyl-2-oxopentanoic acid <=> L-Isoleucine. L-Isoleucine + 2-Oxoglutarate <=> (S)-3-Methyl-2-oxopentanoic acid + L-Glutamate (R02199, EC 2.6.1.42). Catalysed by branched-chain amino acid aminotransferase: FK004_11880, FK004_19120.
- Hydrogen peroxide <=> Oxygen. 2 Hydrogen peroxide <=> Oxygen + 2 H2O (R00009, EC 1.11.1.6). Catalysed by catalase: FK004_10215, katE (FK004_18295).
- Glycine <=> L-Serine. 5,10-Methylenetetrahydrofolate + Glycine + H2O <=> Tetrahydrofolate + L-Serine (R00945, EC 2.1.2.1). Catalysed by glycine hydroxymethyltransferase: glyA (FK004_15250).
- Hydroxypyruvate <=> D-Glycerate. D-Glycerate + NAD+ <=> Hydroxypyruvate + NADH + H+ (R01388, EC 1.1.1.26). Catalysed by glyoxylate reductase: FK004_05765.
- Glycine <=> Ammonia. Glycine + Tetrahydrofolate + NAD+ <=> 5,10-Methylenetetrahydrofolate + Ammonia + CO2 + NADH + H+ (R01221, EC 1.4.1.27). Catalysed by glycine cleavage system P protein (glycine dehydrogenase): FK004_08275; dihydrolipoyl dehydrogenase: FK004_13025, FK004_16150; glycine cleavage system T protein (aminomethyltransferase): FK004_14430; glycine cleavage system H protein: FK004_01725.
- 2-Methoxy-6-all-trans-polyprenyl-1,4-benzoquinol <=> 5-Methoxy-2-methyl-3-(all-trans-polyprenyl)benzene-1,4-diol. S-Adenosyl-L-methionine + 2-Methoxy-6-all-trans-polyprenyl-1,4-benzoquinol <=> S-Adenosyl-L-homocysteine + 5-Methoxy-2-methyl-3-(all-trans-polyprenyl)benzene-1,4-diol (R09737, EC 2.1.1.201). Catalysed by demethylmenaquinone methyltransferase / 2-methoxy-6-polyprenyl-1,4-benzoquinol methylase: FK004_07790.
- D-Fructose 6-phosphate <=> D-Mannose 6-phosphate. D-Mannose 6-phosphate <=> D-Fructose 6-phosphate (R00772, EC 5.3.1.8). Catalysed by mannose-6-phosphate isomerase: FK004_09260.
- D-Mannose 6-phosphate <=> D-Mannose 1-phosphate (R01818, EC 5.4.2.8). Catalysed by phosphomannomutase: FK004_18145.
- D-Mannose 1-phosphate <=> GDP-mannose. GTP + D-Mannose 1-phosphate <=> Diphosphate + GDP-mannose (R00885, EC 2.7.7.13). Catalysed by mannose-1-phosphate guanylyltransferase: FK004_08965.
- L-Galactose <=> L-Galactono-1,4-lactone. L-Galactose + NAD+ <=> L-Galactono-1,4-lactone + NADH + H+ (R07675, EC 1.1.1.122). Catalysed by D-threo-aldose 1-dehydrogenase: FK004_07985.
- D-Glyceraldehyde 3-phosphate + Pyruvate <=> 1-Deoxy-D-xylulose 5-phosphate. Pyruvate + D-Glyceraldehyde 3-phosphate <=> 1-Deoxy-D-xylulose 5-phosphate + CO2 (R05636, EC 2.2.1.7). Catalysed by 1-deoxy-D-xylulose-5-phosphate synthase: FK004_02280.
- Anthraniloyl-CoA <=> 2-Methylquinolin-4-ol. Anthraniloyl-CoA + 2 Malonyl-CoA <=> 2-Methylquinolin-4-ol + 3 CO2 + 3 CoA (R12049, EC 2.3.1.-). Catalysed by acyl carrier protein: FK004_03395, FK004_05265, FK004_05335, FK004_15450.
- Indoleglycerol phosphate <=> Indole. Indoleglycerol phosphate <=> Indole + D-Glyceraldehyde 3-phosphate (R02340, EC 4.2.1.20). Catalysed by tryptophan synthase alpha chain: FK004_16920; tryptophan synthase beta chain: FK004_16915.
- L-Methionine <=> S-Adenosyl-L-methionine. Orthophosphate + Diphosphate + S-Adenosyl-L-methionine <=> ATP + L-Methionine + H2O (R00177, EC 2.5.1.6). Catalysed by S-adenosylmethionine synthetase: FK004_07880.
- ADP-glucose <=> Amylose. ADP-glucose + Amylose <=> ADP + Amylose (R02421, EC 2.4.1.21). Catalysed by starch synthase: FK004_05890.
- Canthaxanthin <=> Phoenicoxanthin. Canthaxanthin + 2 Reduced ferredoxin + H+ + Oxygen <=> Phoenicoxanthin + 2 Oxidized ferredoxin + H2O (R07568, EC 1.14.15.24). Catalysed by beta-carotene 3-hydroxylase: FK004_18780.
- Phoenicoxanthin <=> Astaxanthin. Phoenicoxanthin + 2 Reduced ferredoxin + H+ + Oxygen <=> Astaxanthin + 2 Oxidized ferredoxin + H2O (R07572, EC 1.14.15.24). Catalysed by beta-carotene 3-hydroxylase: FK004_18780.
- L-Ornithine <=> D-Ornithine (R00672, EC 5.1.1.12). Catalysed by ornithine racemase: FK004_13050.
- L-Arogenate <=> L-Phenylalanine. L-Arogenate <=> L-Phenylalanine + H2O + CO2 (R00691, EC 4.2.1.51). Catalysed by prephenate dehydratase: FK004_07920.
